Two-component system - Corynebacterium sp. NML98-0116
KEGG pathway corn02020
Organism: Corynebacterium sp. NML98-0116 (Prokaryotes > Bacteria > Actinomycetota > Corynebacterium)
Genes are placed on KEGG's reference pathway by orthology. The organism may not use every step.
Only part of this genome's gene assignments is listed here.
Class: Environmental Information Processing > Signal transduction

Two-component signal transduction systems enable bacteria to sense, respond, and adapt to changes in their environment or in their intracellular state. Each two-component system consists of a sensor protein-histidine kinase (HK) and a response regulator (RR). In the prototypical two-component pathway, the sensor HK phosphorylates its own conserved His residue in response to a signal(s) in the environment. Subsequently, the phosphoryl group of HK is transferred onto a specific Asp residue on the RR. The activated RR can then effect changes in cellular physiology, often by regulating gene expression. Two-component pathways thus often enable cells to sense and respond to stimuli by inducing changes in transcription.

Interactions and regulation (reference wiring, genes placed by orthology)
* Orthophosphate is linked to BJP05_09565 [senX3] (relation type not given).

Genes
* BJP05_00105: NAD-dependent malic enzyme [K00027; EC 1.1.1.38]
* BJP05_06090: respiratory nitrate reductase subunit gamma [K00374; EC 1.7.5.1, 1.7.99.-]
* BJP05_02015: cytochrome ubiquinol oxidase subunit I [K00425; EC 7.1.1.7]
* BJP05_02010: cytochrome d ubiquinol oxidase subunit II [K00426; EC 7.1.1.7]
* BJP05_09740: hypothetical protein [K01077; EC 3.1.3.1]
* BJP05_03015: UDP-N-acetylglucosamine 2-epimerase [K01791; EC 5.1.3.14]
* BJP05_03255: type I glutamate--ammonia ligase [K01915; EC 6.3.1.2]
* BJP05_03330: type I glutamate--ammonia ligase [K01915; EC 6.3.1.2]
* BJP05_04890: cytochrome B [K02259; EC 1.17.99.9]
* BJP05_09830: ATPase [K02283; EC 7.4.2.8]
* BJP05_03010: UDP-N-acetyl-D-mannosamine dehydrogenase [K02472; EC 1.1.1.336]
* BJP05_05565: hydrogenase [K06281; EC 1.12.99.6]
* BJP05_07195: hypothetical protein [K07653; EC 2.7.13.3]
* BJP05_08065: two-component sensor histidine kinase [K07654; EC 2.7.13.3]
* BJP05_09565: two-component sensor histidine kinase [K07768; EC 2.7.13.3]
* BJP05_00575: ABC transporter ATP-binding protein [K09814; EC 7.6.2.-]
* BJP05_09265: bacitracin ABC transporter ATP-binding protein [K20490]
* BJP05_03210: protein tyrosine phosphatase [K25307; EC 3.1.3.48]
